One subsystem of 471876.6 (emmamglass/Bacterial_Pathogens_GENRE_Database), a genome-scale metabolic model of Streptococcus pyogenes NZ131: 10 reactions and 19 genes.
The model file names no subsystems; reactions are grouped by the subsystem or pathway that their identifiers have in BiGG, VMH, KEGG or MetaCyc, so a group may be only a fragment of its pathway.
Identifiers like aua:M673_00865 are KEGG genes, often of other species, which seem to stand in for this genome's matching genes.

- (R)-S-Lactoylglutathione <-> 2-Oxopropanal + GSH in the cytosol. (R)-S-Lactoylglutathione methylglyoxal-lyase (isomerizing) (EC 4.4.1.5), encoded by aua:M673_00865 or spy:SPy_0511.
- H2O + (R)-S-Lactoylglutathione <-> GSH + H+ + D-Lactate in the cytosol. Glyoxalase Ii (EC 3.1.2.6), encoded by phx:KGNDJEFE_00345 or soz:Spy49_0539c or vpn:A21D_03240 or ccb:Clocel_2069 or spy:SPy_0646.
- D-Lactate + NAD <-> NADH + Pyruvate + H+ in the cytosol. D-Lactate Dehydrogenase (EC 1.1.1.28), encoded by stg:MGAS15252_0888.
- L-Malate + NAD <-> NADH + CO2 + Pyruvate in the cytosol. 'malic' enzyme (EC 1.1.1.38, 1.1.1.39), encoded by soz:Spy49_0864.
- CoA + Pyruvate <-> Acetyl-CoA + Formate in the cytosol. Pyruvate Formate Lyase (EC 2.3.1.54), encoded by soz:Spy49_1442 or soz:Spy49_1697c.
- NTP + Pyruvate <-> NDP + Phosphoenolpyruvate + H+ in the cytosol. NTP:pyruvate O2-phosphotransferase (EC 2.7.1.40), encoded by spy:SPy_1282.
- H2O + CO2 + Phosphoenolpyruvate <-> Phosphate + Oxaloacetate + H+ in the cytosol. Phosphoenolpyruvate Carboxylase (EC 4.1.1.31), encoded by soz:Spy49_0513.
- Oxaloacetate + H+ -> CO2 + Pyruvate in the cytosol. Oxaloacetate Carboxy-Lyase (Pyruvate-Forming) (EC 1.1.1.38, 1.1.1.40, 4.1.1.112), encoded by spb:M28_Spy0867 or soz:Spy49_0939 or mej:Q7A_2131 or spy:SPy_1175.
- ATP + Phosphate + Pyruvate -> PPi + AMP + Phosphoenolpyruvate + 2 H+ in the cytosol. Ppdk (EC 2.7.9.1), encoded by sda:GGS_1655.
- Acetylphosphate + H2O -> Phosphate + Acetate + H+ in the cytosol. Acylphosphatase (EC 3.6.1.7), encoded by spm:spyM18_0405.

Genes: aua:M673_00865, spy:SPy_0511, soz:Spy49_0513, spb:M28_Spy0867, soz:Spy49_0939, mej:Q7A_2131, spy:SPy_1175, stg:MGAS15252_0888, phx:KGNDJEFE_00345, soz:Spy49_0539c, vpn:A21D_03240, ccb:Clocel_2069, spy:SPy_0646, spm:spyM18_0405, soz:Spy49_0864, soz:Spy49_1442, soz:Spy49_1697c, spy:SPy_1282, sda:GGS_1655

Subsystem: Pyruvate metabolism